GCF_001424045 (apachecolab/GEM-Generation-Pipeline): Transport, extracellular
Organism: an organism or community that the file does not name
37 reactions and 23 genes.
The model file names no subsystems; reactions are grouped by the subsystem or pathway that their identifiers have in BiGG, VMH, KEGG or MetaCyc, so a group may be only a fragment of its pathway.

1. 4 aminobutyrate reversible transport in via proton symport (ABUTt2r)
   4-Aminobutanoate [extracellular space] + H+ [extracellular space] -> 4-Aminobutanoate [cytosol] + H+ [cytosol]
   Genes: WP_062592407.1
   Rhea 28915, 28916; MetaNetX MNXR94994

2. Acetoacetate transport via proton symport (ACACt2)
   Acetoacetate [extracellular space] + H+ [extracellular space] -> Acetoacetate [cytosol] + H+ [cytosol]
   Genes: WP_062594801.1
   MetaNetX MNXR95207

3. Acetaldehyde reversible transport (ACALDt)
   Acetaldehyde [extracellular space] <-> Acetaldehyde [cytosol]
   Genes: none (spontaneous)
   MetaNetX MNXR95212

4. N-acetyl-D-mannosamine transport via PTS (ACMANApts)
   N-Acetyl-D-mannosamine [extracellular space] + Phosphoenolpyruvate [cytosol] -> N-Acetyl-D-mannosamine 6-phosphate [cytosol] + Pyruvate [cytosol]
   Genes: WP_062595640.1
   MetaNetX MNXR95275

5. N-acetylneuraminate proton symport (ACNAMt2)
   N-Acetylneuraminate [extracellular space] + H+ [extracellular space] -> N-Acetylneuraminate [cytosol] + H+ [cytosol]
   Genes: WP_062597119.1
   Rhea 28987, 28988; MetaNetX MNXR95291

6. Acetate reversible transport via proton symport (ACt2r)
   Acetate [extracellular space] + H+ [extracellular space] -> Acetate [cytosol] + H+ [cytosol]
   Genes: WP_062594801.1
   MetaNetX MNXR95429

7. L arganine reversible transport via proton symport (ARGt2r)
   L-Arginine [extracellular space] + H+ [extracellular space] -> L-Arginine [cytosol] + H+ [cytosol]
   Genes: WP_082477130.1
   MetaNetX MNXR95953

8. ARGtiDF (ARGt5r)
   L-Arginine [extracellular space] <-> L-Arginine [cytosol]
   Genes: WP_082477130.1
   Rhea 32143, 32144; MetaNetX MNXR95951

9. Choline transport via proton symport (CHLt2)
   Choline [extracellular space] + H+ [extracellular space] -> Choline [cytosol] + H+ [cytosol]
   Rhea 28843, 28844; MetaNetX MNXR96692

10. CO2 transporter via diffusion (CO2t)
   CO2 [extracellular space] <-> CO2 [cytosol]
   Genes: none (spontaneous)
   MetaNetX MNXR96810

11. Deoxyribose transport via ABC system (DRIBabc)
   ATP [cytosol] + Deoxyribose [extracellular space] + H2O [cytosol] -> ADP [cytosol] + Deoxyribose [cytosol] + H+ [cytosol] + Phosphate [cytosol]
   Genes: WP_062596186.1 and WP_062596898.1 and WP_062597161.1
   MetaNetX MNXR97782

12. D lactate transport via proton symport (D_LACt2)
   H+ [extracellular space] + D-Lactate [extracellular space] -> H+ [cytosol] + D-Lactate [cytosol]
   Genes: WP_062594801.1 or WP_062596258.1
   MetaNetX MNXR97838

13. Iron  II  transport (FE2t)
   Fe2+ [extracellular space] -> Fe2+ [cytosol]
   Genes: WP_062592140.1
   Rhea 28486, 28487; MetaNetX MNXR99505

14. Fructose transport via PEP:Pyr PTS (f6p generating) (FRUpts2)
   D-Fructose [extracellular space] + Phosphoenolpyruvate [cytosol] -> D-Fructose 6-phosphate [cytosol] + Pyruvate [cytosol]
   Genes: WP_062477263.1
   MetaNetX MNXR99662

15. Fumarate transport via proton symport (2 H) (FUMt2_2)
   Fumarate [extracellular space] + 2 H+ [extracellular space] -> Fumarate [cytosol] + 2 H+ [cytosol]
   Genes: WP_156468014.1
   Rhea 29331, 29332; MetaNetX MNXR99711

16. Guanine transport (GUAt)
   Guanine [extracellular space] <-> Guanine [cytosol]
   Genes: WP_062597007.1
   MetaNetX MNXR100465

17. H2O transport via diffusion (H2Ot)
   H2O [extracellular space] <-> H2O [cytosol]
   Genes: none (spontaneous)
   Rhea 29667, 29668; MetaNetX MNXR98641

18. Potassium reversible transport  via proton symport (Kt2r)
   H+ [extracellular space] + Potassium [extracellular space] -> H+ [cytosol] + Potassium [cytosol]
   Genes: WP_062596083.1
   Rhea 28490, 28491; MetaNetX MNXR100951

19. LYStiDF (LYSt5r)
   L-Lysine [extracellular space] <-> L-Lysine [cytosol]
   Genes: WP_082477130.1
   MetaNetX MNXR101269

20. L lactate reversible transport via proton symport (L_LACt2r)
   H+ [extracellular space] + L-Lactate [extracellular space] -> H+ [cytosol] + L-Lactate [cytosol]
   Genes: WP_062594801.1 or WP_062596258.1
   Rhea 29415, 29416; MetaNetX MNXR101277

21. Maltotetraose transport via ABC system (MALTTTRabc), EC 3.6.3
   ATP [cytosol] + H2O [cytosol] + Maltotetraose [extracellular space] -> ADP [cytosol] + H+ [cytosol] + Maltotetraose [cytosol] + Phosphate [cytosol]
   Genes: WP_062593834.1 and WP_062596152.1
   MetaNetX MNXR101360

22. Maltose transport in via proton symport (MALTt2)
   H+ [extracellular space] + Maltose [extracellular space] -> H+ [cytosol] + Maltose [cytosol]
   Genes: WP_062597119.1
   MetaNetX MNXR101365

23. Malate transport via proton symport (2 H) (MALt2_2)
   2 H+ [extracellular space] + L-Malate [extracellular space] -> 2 H+ [cytosol] + L-Malate [cytosol]
   Genes: WP_156468014.1
   Rhea 29339, 29340; MetaNetX MNXR101370

24. D mannose transport in via proton symport (MANt2)
   H+ [extracellular space] + D-Mannose [extracellular space] -> H+ [cytosol] + D-Mannose [cytosol]
   Genes: WP_062597119.1
   MetaNetX MNXR101403

25. Sodium transport (uniport) (NAt)
   Sodium [extracellular space] -> Sodium [cytosol]
   Genes: WP_062591727.1
   Rhea 34963, 34964; MetaNetX MNXR101804

26. Ammonia reversible transport (NH4t)
   Ammonium [extracellular space] <-> Ammonium [cytosol]
   Genes: WP_062596293.1
   Rhea 28747, 28748; MetaNetX MNXR101950

27. NO transport (diffusion) (NOt)
   Nitric oxide [extracellular space] <-> Nitric oxide [cytosol]
   MetaNetX MNXR101998

28. Ornithine transport via diffusion (ORNt)
   Ornithine [extracellular space] <-> Ornithine [cytosol]
   Genes: WP_082477130.1
   MetaNetX MNXR102223

29. Heme transport (PHEMEt)
   Protoheme [extracellular space] <-> Protoheme [cytosol]
   MetaNetX MNXR102625

30. Phosphate reversible transport via symport (PIt2r)
   H+ [extracellular space] + Phosphate [extracellular space] -> H+ [cytosol] + Phosphate [cytosol]
   Genes: WP_062594530.1 or WP_062595513.1
   Rhea 29939, 29940; MetaNetX MNXR102872

31. L proline reversible transport via proton symport (PROt2r)
   H+ [extracellular space] + L-Proline [extracellular space] -> H+ [cytosol] + L-Proline [cytosol]
   Genes: WP_062593606.1 or WP_062595566.1
   Rhea 28963, 28964; MetaNetX MNXR103211

32. Pyridoxine transport via diffusion (PYDXNtr)
   Pyridoxine [extracellular space] <-> Pyridoxine [cytosol]
   Rhea 28470, 28471; MetaNetX MNXR103364

33. Pyruvate transport in via proton symport (PYRt2)
   H+ [extracellular space] + Pyruvate [extracellular space] -> H+ [cytosol] + Pyruvate [cytosol]
   Genes: WP_062594801.1 or WP_062596258.1
   MetaNetX MNXR103385

34. Spermidine transport in via proton antiport (SPMDt3i)
   H+ [extracellular space] + Spermidine [cytosol] -> H+ [cytosol] + Spermidine [extracellular space]
   Genes: WP_062592307.1
   Rhea 28735, 28736; MetaNetX MNXR104497

35. Sucrose transport in via proton symport (SUCRt2)
   H+ [extracellular space] + Sucrose [extracellular space] -> H+ [cytosol] + Sucrose [cytosol]
   Genes: WP_062597119.1
   MetaNetX MNXR104640

36. Thymine reversible transport via facilated diffusion (THYMt)
   Thymine [extracellular space] <-> Thymine [cytosol]
   Genes: WP_062597007.1
   MetaNetX MNXR104853

37. Uracil transport via facilated diffusion (URAt)
   Uracil [extracellular space] <-> Uracil [cytosol]
   Genes: WP_062597007.1
   Rhea 27318, 27319; MetaNetX MNXR105147

Genes: WP_062592407.1, WP_062594801.1, WP_062595640.1, WP_062597119.1, WP_082477130.1, WP_062596186.1, WP_062596898.1, WP_062597161.1, WP_062596258.1, WP_062592140.1, WP_062477263.1, WP_156468014.1, WP_062597007.1, WP_062596083.1, WP_062593834.1, WP_062596152.1, WP_062591727.1, WP_062596293.1, WP_062594530.1, WP_062595513.1, WP_062593606.1, WP_062595566.1, WP_062592307.1